A KEGG organism pathway
Organism: Arthrobacter sp. Helios (Prokaryotes > Bacteria > Actinomycetota > Arthrobacter)
Projected from a reference pathway through KEGG orthologs, so not all of it need apply to this organism.
Only part of this genome's gene assignments is listed here.

Interactions and regulation (reference wiring, genes placed by orthology)
* Key: -> activation, -| inhibition, => induced expression, =| repressed expression, --- binding, -+- dissociation, ..> indirect effect, -/- lost interaction, ... state change.
* Orthophosphate is linked to ArtHe_17745 [senX3] (relation type not given)
* mtrB -> mtrA (phosphorylation)
* mtrA => dnaA

Genes
* narH (ArtHe_11505): nitrate reductase / nitrite oxidoreductase, beta subunit [K00371; EC 1.7.5.1, 1.7.99.-]
* narI (ArtHe_11495): nitrate reductase gamma subunit [K00374; EC 1.7.5.1, 1.7.99.-]
* cydB (ArtHe_04645): cytochrome bd ubiquinol oxidase subunit II [K00426; EC 7.1.1.7]
* glsA (ArtHe_01705): glutaminase [K01425; EC 3.5.1.2]
* glsA (ArtHe_05790): glutaminase [K01425; EC 3.5.1.2]
* kdpA (ArtHe_17390): potassium-transporting ATPase potassium-binding subunit [K01546]
* kdpB (ArtHe_17385): potassium-transporting ATPase ATP-binding subunit [K01547; EC 7.2.2.6]
* kdpC (ArtHe_17380): potassium-transporting ATPase KdpC subunit [K01548]
* wecB (ArtHe_08345): UDP-N-acetylglucosamine 2-epimerase (non-hydrolysing) [K01791; EC 5.1.3.14]
* pstS (ArtHe_14355): phosphate transport system substrate-binding protein [K02040]
* pstS (ArtHe_15475): phosphate transport system substrate-binding protein [K02040]
* dnaA (ArtHe_14890): chromosomal replication initiator protein [K02313]
* csrA (ArtHe_17680): carbon storage regulator [K03563]
* uraH (ArtHe_10930): 5-hydroxyisourate hydrolase [K07127; EC 3.5.2.17]
* uraH (ArtHe_13940): 5-hydroxyisourate hydrolase [K07127; EC 3.5.2.17]
* mtrB (ArtHe_09480): two-component system, OmpR family, sensor histidine kinase MtrB [K07654; EC 2.7.13.3]
* mtrA (ArtHe_09485): two-component system, OmpR family, response regulator MtrA [K07670]
* ArtHe_17745: ATP-binding protein [K07768; EC 2.7.13.3]
* ArtHe_16265: HAMP domain-containing histidine kinase [K18351; EC 2.7.13.3]

The pathway described above: Two-component system - Arthrobacter sp. Helios
KEGG pathway artl02020
Class: Environmental Information Processing > Signal transduction
